Organism: Saccharomyces cerevisiae S288C
Source: YMDB

## Reactions of these enzymes among the pathway's metabolites
1. PA(14:1(11Z)/15:0) + Hydrogen Ion + Cytidine triphosphate => Pyrophosphate + CDP-DG(14:1(11Z)/15:0); enzyme: Phosphatidate cytidylyltransferase (CDS1), Phosphatidate cytidylyltransferase, mitochondrial (TAM41)
2. CDP-DG(14:1(11Z)/15:0) + Glycerol 3-phosphate => PGP(16:0/16:0) + Hydrogen Ion + Cytidine monophosphate; enzyme: CDP-diacylglycerol--glycerol-3-phosphate 3-phosphatidyltransferase (PGS1)
3. PGP(16:0/16:0) + water => phosphate + PG(16:0/16:0); enzyme: Phosphatidylglycerophosphatase GEP4, mitochondrial (GEP4)
4. PG(16:0/16:0) + CDP-DG(15:0/16:1(11Z)) => Cytidine monophosphate + Hydrogen Ion + CL(14:1(11Z)/15:0/15:0/16:1(11Z)); enzyme: Cardiolipin synthase (CRD1)
5. CL(14:1(11Z)/15:0/15:0/16:1(11Z)) => 1-MLCL(0:0/16:0/16:0/16:0); enzyme: Cld1p (N1P9W4)
6. 2-MLCL(16:0/16:0/16:0/0:0) => CL(14:1(11Z)/15:0/15:0/16:1(11Z)); enzyme: Taz1p (N1NWI7)

## Proteins
Probable 1-acyl-sn-glycerol-3-phosphate acyltransferase (SLC1, YDL052C, P33333); Glycerol-3-phosphate O-acyltransferase 1 (GPT1, YBL011W, P32784); Glycerol-3-phosphate O-acyltransferase 2 (GPT2, YKR067W, P36148); Lysophospholipid acyltransferase (ALE1, YOR175C, Q08548); CDP-diacylglycerol--glycerol-3-phosphate 3-phosphatidyltransferase (PGS1, YCL004W, P25578); Phosphatidate cytidylyltransferase (CDS1, YBR029C, P38221); Cardiolipin synthase (CRD1, YDL142C, Q07560); Lipase 5 (TGL5, YOR081C, Q12043); Lipase 4 (TGL4, YKR089C, P36165); Phosphatidylglycerophosphatase GEP4, mitochondrial (GEP4, YHR100C, P38812); Taz1p (N1NWI7); Cld1p (N1P9W4); Mitochondrial distribution and morphology protein 35 (MDM35, YKL053C-A, O60200); Mitochondrial distribution and morphology protein 10 (MDM10, YAL010C, P18409); Maintenance of mitochondrial morphology protein 1 (MMM1, YLL006W, P41800); Mitochondrial distribution and morphology protein 34 (MDM34, YGL219C, P53083); Phosphatidate cytidylyltransferase, mitochondrial (TAM41, YGR046W, P53230); Protein UPS1, mitochondrial (UPS1, YLR193C, Q05776); Lysophosphatidic acid:oleoyl-CoA acyltransferase 1 (LOA1, YPR139C, Q06508); Mitochondrial distribution and morphology protein 12 (MDM12, YOL009C, Q92328)

## Metabolites
Coenzyme A; Glycerol 3-phosphate; Pyrophosphate; LPA(16:0/0:0); Cytidine triphosphate; Palmityl-CoA; Dihydroxyacetone phosphate; Cytidine monophosphate; NADPH; NADP; hexadec-2-enoyl-CoA; palmitoyl-CoA; hydron; water; phosphate; PA(16:0/16:1(9Z)); CL(14:1(11Z)/15:0/15:0/16:1(11Z)); 1-MLCL(0:0/16:0/16:0/16:0); 2-MLCL(16:0/16:0/16:0/0:0); CDP-DG(14:1(11Z)/15:0); CDP-DG(15:0/16:1(11Z)); PA(14:1(11Z)/15:0); PGP(16:0/16:0); PG(16:0/16:0); Glycerone phosphate

Pathway: Cardiolipin Biosynthesis CL(14:1(11Z)/15:0/15:0/16:1(11Z)) (PW009686)